Path2Models BMID000000140359: Sulfur metabolism
Organism: Clostridium botulinum (strain Hall / ATCC 3502 / NCTC 13319 / Type A)
9 reactions and 16 genes.
The model assigns no subsystems; reactions are grouped by the KEGG pathway of their KEGG reaction, so a group may be only a fragment of its pathway. Arrows are two-way because the pipeline did not curate directions.

reaction | equation | compartment | EC | gene rule | PMID
O3-acetyl-L-serine:hydrogen-sulfide 2-amino-2-carboxyethyltransferase | acetate + L-cysteine zwitterion ⇌ O-acetyl-L-serine zwitterion + hydrogen sulfide | intracellular | 2.5.1.47, 2.5.1.49, 2.5.1.65, 4.2.99.8 | CLC_0261 or CLC_0780 or CLC_1222 or MetaCyc_GIWX_752_MONOMER or MetaCyc_GIWX_1788_MONOMER or MetaCyc_GIWX_237_MONOMER or MetaCyc_GIWX_1192_MONOMER | -
acetyl-CoA:L-serine O-acetyltransferase | CoA + O-acetyl-L-serine zwitterion ⇌ acetyl-CoA(4-) + L-serine | intracellular | 2.3.1.30 | CLC_0262 or MetaCyc_GIWX_238_MONOMER | -
hydrogen-sulfide:acceptor oxidoreductase | 3 H2O + hydrogen sulfide + an oxidized electron acceptor ⇌ 6 H(+) + AH2 + HSO(3)(-) | intracellular | 1.8.99.1 | MetaCyc_GIWX_983_MONOMER or MetaCyc_GIWX_984_MONOMER or MetaCyc_GIWX_985_MONOMER or MetaCyc_GIWX_1687_MONOMER | -
thiosulfate:cyanide sulfurtranserase | H(+) + hydrogen cyanide + trioxidosulfanidosulfate(1-) ⇌ H(+) + isothiocyanic acid + HSO(3)(-) | intracellular | 2.8.1.1 | MetaCyc_GIWX_1160_MONOMER or MetaCyc_GIWX_2452_MONOMER | -
adenosine 3',5'-bisphosphate,sulfite:oxidized-thioredoxin oxidoreductase (3'-phosphoadenosine-5'-phosphosulfate -forming) | H(+) + thioredoxin disulfide + adenosine 3',5'-bisphosphate + HSO(3)(-) ⇌ thioredoxin + 3'-phosphoadenosine-5'-phosphosulfate | intracellular | 1.8.4.8 | MetaCyc_GIWX_1687_MONOMER | -
Hydrogen-sulfide:ferredoxin oxidoreductase | 8 H(+) + 3 reduced ferredoxin + HSO(3)(-) ⇌ 3 oxidized ferredoxin + 3 H2O + hydrogen sulfide | intracellular | 1.8.7.1 | MetaCyc_GIWX_1687_MONOMER | -
hydrogen-sulfide:NADP+ oxidoreductase | 3 H2O + 3 NADP(+) + hydrogen sulfide ⇌ 3 H(+) + 3 NADPH + HSO(3)(-) | intracellular | 1.8.1.2, 1.8.2.2 | MetaCyc_GIWX_1687_MONOMER | -
Succinyl-CoA:L-homoserine O-succinyltransferase | CoA + O-succinyl-L-homoserinate(1-) ⇌ L-homoserine zwitterion + succinyl-CoA(5-) | intracellular | 2.3.1.46 | CLC_1818 | -
ATP:sulfate adenylyltransferase | H(+) + ATP + sulfate ⇌ diphosphate(3-) + adenosine 5'-phosphosulfate | intracellular | 2.7.7.4 | - | -

Genes: CLC_0261, CLC_0780, CLC_1222, MetaCyc_GIWX_752_MONOMER, MetaCyc_GIWX_1788_MONOMER, MetaCyc_GIWX_237_MONOMER, MetaCyc_GIWX_1192_MONOMER, CLC_0262, MetaCyc_GIWX_238_MONOMER, CLC_1818, MetaCyc_GIWX_1160_MONOMER, MetaCyc_GIWX_2452_MONOMER, MetaCyc_GIWX_983_MONOMER, MetaCyc_GIWX_984_MONOMER, MetaCyc_GIWX_985_MONOMER, MetaCyc_GIWX_1687_MONOMER